28026.1097 (emmamglass/ProbioticsAndWomensHealth): Sphingolipid metabolism
Organism: Bifidobacterium pseudocatenulatum
3 reactions and 10 genes.
The model file names no subsystems; reactions are grouped by the subsystem or pathway that their identifiers have in BiGG, VMH, KEGG or MetaCyc, so a group may be only a fragment of its pathway.
The model names genes by KEGG entries, such as bpsc:BBPC_1670. These are probably homologs, not this organism's own genes.

1. Digalactosylceramide galactohydrolase (rxn33707_c), EC 3.2.1.22
   Digalactosylceramide + H2O <=> beta D-Galactose + Cerebroside  (cytosol)
   Genes: bpsc:BBPC_1670 or bpsc:BBPC_1797 or bll:BLJ_1911

2. Sulfatide sulfohydrolase (rxn06798_c), EC 3.1.6.1, 3.1.6.8
   Sulfatide + H2O <=> Sulfate + H+ + Cerebroside  (cytosol)
   Genes: vir:X953_15095

3. R06099 (rxn15402_c), EC 3.2.1.23
   LacCer + H2O <=> Glucocerebroside + alpha-D-Galactose  (cytosol)
   Genes: pmw:B2K_29645 or bpsc:BBPC_1768 or bpsc:BBPC_1695 or bpsc:BBPC_1743 or lrs:PX52LOC_03356 or tsc:TSC_c19250